# Nucleotide excision repair - Mesorhizobium ciceri CC1192
KEGG pathway mcic03420
Organism: Mesorhizobium ciceri CC1192 (Prokaryotes > Bacteria > Alphaproteobacteria > Mesorhizobium)
The steps and any description are KEGG's general ones. This genome's genes are matched to them by orthology.
Class: Genetic Information Processing > Replication and repair

Nucleotide excision repair (NER) is a mechanism to recognize and repair bulky DNA damage caused by compounds, environmental carcinogens, and exposure to UV-light. In humans hereditary defects in the NER pathway are linked to at least three diseases: xeroderma pigmentosum (XP), Cockayne syndrome (CS), and trichothiodystrophy (TTD). The repair of damaged DNA involves at least 30 polypeptides within two different sub-pathways of NER known as transcription-coupled repair (TCR-NER) and global genome repair (GGR-NER). TCR refers to the expedited repair of lesions located in the actively transcribed strand of genes by RNA polymerase II (RNAP II). In GGR-NER the first step of damage recognition involves XPC-hHR23B complex together with XPE complex (in prokaryotes, uvrAB complex). The following steps of GGR-NER and TCR-NER are similar.

Genes
- A4R28_06405: transcription-repair coupling factor [K03723; EC 5.6.2.4]
- A4R28_31425: DEAD/DEAH box helicase [K03723; EC 5.6.2.4]
- A4R28_06720: excinuclease ABC subunit A [K03701]
- A4R28_15710: excinuclease ABC subunit B [K03702]
- A4R28_03495: excinuclease ABC subunit C [K03703]
- A4R28_03600: ATP-dependent DNA helicase [K03657; EC 5.6.2.4]
- A4R28_10825: ATP-dependent DNA helicase [K03657; EC 5.6.2.4]
- A4R28_18150: DNA polymerase I [K02335; EC 2.7.7.7]
- A4R28_10965: DNA ligase (NAD(+)) LigA [K01972; EC 6.5.1.2]
